A KEGG organism pathway
Organism: Variovorax paradoxus EPS (Prokaryotes > Bacteria > Betaproteobacteria > Variovorax)
Genes are placed on KEGG's reference pathway by orthology. The organism may not use every step.

## Reaction sequence 1
(1) Nitrate <=> Nitrite. Nitrite + Acceptor + H2O <=> Nitrate + Reduced acceptor (R00798, EC 1.7.99.-). Catalysed by assimilatory nitrate reductase catalytic subunit: Varpa_4045.
(2) Nitrite => Ammonia. Ammonia + 3 NAD+ + 2 H2O <=> Nitrite + 3 NADH + 3 H+ (R00787, EC 1.7.1.15, 1.7.1.4). Catalysed by nitrite reductase (NADH) large subunit: Varpa_2467; nitrite reductase (NADH) small subunit: Varpa_2468; nitrite reductase [NAD(P)H] small subunit: Varpa_4044; nitrite reductase [NAD(P)H] large subunit: Varpa_4043. Alternatively: Ammonia + 3 NADP+ + 2 H2O <=> Nitrite + 3 NADPH + 3 H+ (R00789, EC 1.7.1.4). Catalysed by nitrite reductase [NAD(P)H] small subunit: Varpa_4044; nitrite reductase [NAD(P)H] large subunit: Varpa_4043.

## Further reactions
  Ammonia => L-Glutamine. ATP + L-Glutamate + Ammonia <=> ADP + Orthophosphate + L-Glutamine (R00253, EC 6.3.1.2). Catalysed by glutamine synthetase: Varpa_0164, Varpa_1796.
  L-Glutamate <=> Ammonia. L-Glutamate + NAD+ + H2O <=> 2-Oxoglutarate + Ammonia + NADH + H+ (R00243, EC 1.4.1.3). Catalysed by glutamate dehydrogenase (NAD(P)+): Varpa_5470.
  L-Glutamate <=> Ammonia. L-Glutamate + NADP+ + H2O <=> 2-Oxoglutarate + Ammonia + NADPH + H+ (R00248, EC 1.4.1.13, 1.4.1.3). Catalysed by glutamate dehydrogenase (NAD(P)+): Varpa_5470; glutamate synthase (NADPH) large chain: Varpa_1238; glutamate synthase (NADPH) small chain: Varpa_1239.
  L-Glutamine => L-Glutamate. 2 L-Glutamate + NADP+ <=> L-Glutamine + 2-Oxoglutarate + NADPH + H+ (R00114, EC 1.4.1.13). Catalysed by glutamate synthase (NADPH) large chain: Varpa_1238; glutamate synthase (NADPH) small chain: Varpa_1239.
  CO2 => HCO3-. HCO3- + H+ <=> CO2 + H2O (R10092, EC 4.2.1.1). Catalysed by carbonic anhydrase: Varpa_5375.
  HCO3- + Cyanate => Carbamate. Cyanate + H+ + HCO3- <=> CO2 + Carbamate (R03546, EC 4.2.1.104). Catalysed by cyanate lyase: Varpa_1447.
  2-Nitropropane => Nitrite. Ethylnitronate + Oxygen + Reduced FMN <=> Acetaldehyde + Nitrite + FMN + H2O (R00025, EC 1.13.12.16). Catalysed by nitronate monooxygenase: Varpa_2326, Varpa_2249.
  Formamide => Ammonia + Formate. Formamide + H2O <=> Formate + Ammonia (R00524, EC 3.5.1.49). Catalysed by formamidase: Varpa_0279, Varpa_3561.
  Nitrile => Ammonia. Nitrile + 2 H2O <=> Carboxylate + Ammonia (R00540, EC 3.5.5.1). Catalysed by nitrilase: Varpa_0597, Varpa_3385.

## Other genes on the map
  Varpa_4041: major facilitator superfamily MFS_1 [K02575]
  Varpa_4037: twin-arginine translocation pathway signal [K15576]
  Varpa_4038: nitrate ABC transporter, inner membrane subunit [K15577]
  Varpa_4039: nitrate ABC transporter, ATPase subunits C and D [K15578; EC 7.3.2.4]

The pathway described above: Nitrogen metabolism - Variovorax paradoxus EPS
KEGG pathway vpe00910
Class: Metabolism > Energy metabolism

The biological process of the nitrogen cycle is a complex interplay among different microorganisms catalyzing different reactions, where nitrogen is found in various oxidation states ranging from +5 in nitrate to -3 in ammonia. The core nitrogen cycle involves four reduction pathways and two oxidation pathways. Nitrogen fixation is the process of reducing atmospheric molecular nitrogen to ammonia, a biologically useful reduced form incorporated into amino acids and other vital compounds. The ability of fixing atmospheric nitrogen by the nitrogenase enzyme complex is present in restricted prokaryotes (diazotrophs). The other reduction pathways are assimilatory nitrate reduction and dissimilatory nitrate reduction both for conversion to ammonia, and denitrification. Denitrification is a respiration in which nitrate or nitrite is reduced as a terminal electron acceptor under low oxygen or anoxic conditions, producing gaseous nitrogen compounds (N2, NO and N2O) to the atmosphere. The two oxidation pathways are nitrification and anaerobic ammonium oxidation (anammox). Nitrification is the oxidation of ammonia (NH3) with oxygen into nitrite followed by the oxidation of nitrite into nitrate. The first step is performed by ammonia-oxidizing microorganisms (e.g., Nitrosomonas and Nitrosococcus) and the second step by nitrite-oxidizing microorganisms (e.g., Nitrobacter). Anammox is a biochemical process of oxidizing ammonium (NH4+) into dinitrogen gas (N2) using nitrite as an electron acceptor. It occurs in the anammoxosome, a membrane bound compartment inside the cytoplasm, of anammox bacteria (e.g., Planctomycetes).

## Modules complete in this genome
  Assimilatory nitrate reduction, nitrate => ammonia (M00531)
